Sco4_ver4 (Streptomyces_coelicolor-GEM): factor 420 biosynthesis
Organism: Streptomyces coelicolor A3(2)
3 reactions and 3 genes.

1. 7,8-didemethyl-8-hydroxy-5-deazariboflavin synthase, EC 2.5.1.77
   2 S-Adenosyl-L-methionine + 4-(1-D-Ribitylamino)-5-aminouracil + L-Tyrosine -> 3 H+ + Ammonium + 2 5'-Deoxyadenosine + 2 L-Methionine + dehydroglycine + 7,8-didemethyl-8-hydroxy-5-deazariboflavin  (cytoplasm)
   Genes: SCO4429

2. LPPG:Fo 2-phospho-L-lactate transferase, EC 2.7.8.28
   (2S)-lactyl-2-diphospho-5'-guanosine + 7,8-didemethyl-8-hydroxy-5-deazariboflavin -> H+ + GMP + oxidized coenzyme F420-0  (cytoplasm)
   Genes: SCO3036

3. 2-phospho-L-lactate guanylyltransferase, EC 2.7.7.68
   H+ + GTP + (2S)-2-phospholactate -> Diphosphate + (2S)-lactyl-2-diphospho-5'-guanosine  (cytoplasm)
   Genes: SCO5557a
   Evidence: PMID 18260642